M_xanthus_model_V4 (BondonMickael/M_xanthus-E_coli-Predation): Streptomycin biosynthesis
Organism: an organism or community that the file does not name
7 reactions and 8 genes.
The model file names no subsystems; reactions are grouped by the subsystem or pathway that their identifiers have in BiGG, VMH, KEGG or MetaCyc, so a group may be only a fragment of its pathway.

- TTP + Glucose-1-phosphate ⇌ dTDPglucose + PPi in the cytosol. dTTP:alpha-D-glucose-1-phosphate thymidylyltransferase (EC 2.7.7.24), encoded by MXAN_4611.
- dTDPglucose → dTDP-4-oxo-6-deoxy-D-glucose + H2O in the cytosol. dTDPglucose 4,6-hydro-lyase (EC 4.2.1.46), encoded by MXAN_4613.
- dTDP-4-oxo-6-deoxy-D-glucose ⇌ dTDP-4-oxo-L-rhamnose in the cytosol. dTDP-4-dehydro-6-deoxy-D-glucose 3,5-epimerase (EC 5.1.3.13), encoded by MXAN_4610.
- dTDP-rhamnose + NADP ⇌ dTDP-4-oxo-L-rhamnose + H+ + NADPH in the cytosol. dTDP-6-deoxy-L-mannose:NADP+ 4-oxidoreductase (EC 1.1.1.133), encoded by MXAN_4612.
- ATP + D-Glucose ⇌ ADP + D-glucose-6-phosphate + H+ in the cytosol. ATP:D-glucose 6-phosphotransferase (EC 2.7.1.2, 2.7.1.1), encoded by MXAN_6497 and MXAN_1039.
- D-glucose-6-phosphate ⇌ Inositol 3-phosphate in the cytosol. 1D-myo-inositol-3-phosphate lyase (isomerizing) (EC 5.5.1.4), encoded by MXAN_0452.
- H2O + Inositol 3-phosphate → L-Inositol + Phosphate in the cytosol. 1D-myo-Inositol 3-phosphate phosphohydrolase [c] (EC 3.1.3.25), encoded by MXAN_1914.